One subsystem of AGORA2 Lactobacillus iners LEAF 2052A d, a genome-scale metabolic model of Lactobacillus iners LEAF 2052A d, version 2.01: 9 reactions and 9 genes.
Reactions are grouped by the subsystem they have in other AGORA2 strains.

1. 2-dehydro-3-deoxy-6-phosphogalactonate aldolase, EC 4.1.2.21
   2-Dehydro-3-deoxy-D-galactonate 6-phosphate <-> Glyceraldehyde 3-phosphate + Pyruvate  (cytoplasm)
   Genes: WP_006735817.1 or HMPREF9217_RS06195

2. Tagatose-bisphosphate aldolase, EC 4.1.2.40
   D-Tagatose 1,6-biphosphate <-> Dihydroxyacetone phosphate + Glyceraldehyde 3-phosphate  (cytoplasm)
   Genes: HMPREF9217_RS02150

3. galactose-6-phosphate isomerase, EC 5.3.1.26
   6-Phospho-D-galactose <-> D-Tagatose 6-phosphate  (cytoplasm)
   Genes: HMPREF9217_RS02140 or HMPREF9217_RS02135

4. b-galactosidase, EC 3.2.1.23
   H2O + Lactose -> D-Galactose + D-glucose  (cytoplasm)

5. Galactokinase, EC 2.7.1.6
   ATP + D-Galactose -> ADP + D-galactopyranose 1-phosphate + H+  (cytoplasm)

6. UDPglucose-Hexose-1-Phosphate Uridylyltransferase, EC 2.7.7.12
   D-galactopyranose 1-phosphate + UDPglucose <-> D-Glucose 1-phosphate + UDP-D-galactose(2-)  (cytoplasm)

7. UTP-Glucose-1-Phosphate Uridylyltransferase, EC 2.7.7.9
   D-Glucose 1-phosphate + H+ + UTP <-> Diphosphate + UDPglucose  (cytoplasm)
   Genes: HMPREF9217_RS05405 or WP_006731616.1

8. UDPglucose 4-Epimerase, EC 5.1.3.2
   UDPglucose <-> UDP-D-galactose(2-)  (cytoplasm)
   Genes: HMPREF9217_RS02540

9. 1,4-Lactone hydroxyacylhydrolase
   1,4-Lactone + H2O <-> 4-Hydroxyacid + H+  (cytoplasm)
   Genes: WP_006734242.1

Subsystem: Galactose metabolism